Fatty Acid Metabolism in an organism or community that the file does not name
Subsystem of PneurophiliaMK1 (maureencarey/paradigm), a genome-scale metabolic model of an organism or community that the file does not name. It holds 8 reactions and 2 genes.
The model file names no subsystems; reactions are grouped by the subsystem or pathway that their identifiers have in BiGG, VMH, KEGG or MetaCyc, so a group may be only a fragment of its pathway.

reaction | equation | compartment | EC | gene rule | PMID
FAS80_L: Fatty acid synthase  n C80   lumped reaction | Acetyl-CoA + 8 H+ + 3 Malonyl CoA C24H33N7O19P3S + 6 NADPH → 3 CO2 + 4 CoA + 2 H2O + 6 NADP+ + Octanoate (n-C8:0) | cytosol | 2.3.1.85 | M153_288920003-t31_1-p1 | -
FAS100: Fatty acid synthase  n C100 | 3 H+ + Malonyl CoA C24H33N7O19P3S + 2 NADPH + Octanoate (n-C8:0) → CO2 + CoA + Decanoate (n-C10:0) + H2O + 2 NADP+ | cytosol | 2.3.1.85 | M153_288920003-t31_1-p1 | -
FAS120: Fatty acid synthase  n C120 | Decanoate (n-C10:0) + 3 H+ + Malonyl CoA C24H33N7O19P3S + 2 NADPH → CO2 + CoA + Dodecanoate (n-C12:0) + H2O + 2 NADP+ | cytosol | 2.3.1.85 | M153_288920003-t31_1-p1 | -
FAS140: Fatty acid synthase  n C140 | Dodecanoate (n-C12:0) + 3 H+ + Malonyl CoA C24H33N7O19P3S + 2 NADPH → CO2 + CoA + H2O + 2 NADP+ + Tetradecanoate (n-C14:0) | cytosol | 2.3.1.85 | M153_288920003-t31_1-p1 | -
FAS160: Fatty acid synthase  n C160 | 3 H+ + Malonyl CoA C24H33N7O19P3S + 2 NADPH + Tetradecanoate (n-C14:0) → CO2 + CoA + H2O + Hexadecanoate (n-C16:0) + 2 NADP+ | cytosol | 2.3.1.85 | M153_288920003-t31_1-p1 | -
FAS180: Fatty acid synthase  n C180 | 3 H+ + Hexadecanoate (n-C16:0) + Malonyl CoA C24H33N7O19P3S + 2 NADPH → CO2 + CoA + H2O + 2 NADP+ + Octadecanoate (n-C18:0) | cytosol | 2.3.1.85 | M153_288920003-t31_1-p1 | -
CACOAL: Coniferonic acid:CoA ligase (AMP-forming) | ATP + Coniferonic acid (18:4(5Z,9Z,12Z,15Z)) + CoA → AMP + Coniferonyl-coa + H+ + Diphosphate | cytosol | - | M153_1313000491-t31_1-p1 | -
PACOAL: Pinolenic acid:CoA ligase (AMP-forming) | ATP + CoA + Pinolenic acid (18:3(5Z,9Z,12Z)) → AMP + Pinolenyl-coa + Diphosphate | cytosol | - | M153_1313000491-t31_1-p1 | -